One subsystem of Published model iMM904, a genome-scale metabolic model of Saccharomyces cerevisiae S288C: 6 reactions and 4 genes.
The model file names no subsystems; reactions are grouped by the subsystem or pathway that their identifiers have in BiGG, VMH, KEGG or MetaCyc, so a group may be only a fragment of its pathway.

1. fatty acyl CoA synthase n C80CoA lumped reaction, EC 2.3.1.86
   Acetyl CoA + 9 H + 3 Malonyl CoA + 6 Nicotinamide adenine dinucleotide phosphate reduced => 3 CO2 + 3 CoA + 3 H2O + 6 NADP+ + Octanoyl CoA n C80CoA  (cytosol)
   Genes: ACB1 and ACC1 and (FAS1 and FAS2)

2. fatty acyl CoA synthase n C100CoA, EC 2.3.1.86
   3 H + Malonyl CoA + 2 Nicotinamide adenine dinucleotide phosphate reduced + Octanoyl CoA n C80CoA => CO2 + CoA + Decanoyl CoA n C100CoA + H2O + 2 NADP+  (cytosol)
   Genes: ACB1 and ACC1 and (FAS1 and FAS2)

3. fatty acyl CoA synthase n C120CoA, EC 2.3.1.86
   Decanoyl CoA n C100CoA + 3 H + Malonyl CoA + 2 Nicotinamide adenine dinucleotide phosphate reduced => CO2 + CoA + Dodecanoyl CoA n C120CoA + H2O + 2 NADP+  (cytosol)
   Genes: ACB1 and ACC1 and (FAS1 and FAS2)

4. fatty acyl CoA synthase n C140CoA, EC 2.3.1.86
   Dodecanoyl CoA n C120CoA + 3 H + Malonyl CoA + 2 Nicotinamide adenine dinucleotide phosphate reduced => CO2 + CoA + H2O + 2 NADP+ + Tetradecanoyl CoA n C140CoA  (cytosol)
   Genes: ACB1 and ACC1 and (FAS1 and FAS2)

5. fatty acyl CoA synthase n C160CoA, EC 2.3.1.86
   3 H + Malonyl CoA + 2 Nicotinamide adenine dinucleotide phosphate reduced + Tetradecanoyl CoA n C140CoA => CO2 + CoA + H2O + 2 NADP+ + Palmitoyl CoA n C160CoA  (cytosol)
   Genes: ACB1 and ACC1 and (FAS1 and FAS2)

6. fatty acyl CoA synthase n C180CoA, EC 2.3.1.86
   3 H + Malonyl CoA + 2 Nicotinamide adenine dinucleotide phosphate reduced + Palmitoyl CoA n C160CoA => CO2 + CoA + H2O + 2 NADP+ + Stearoyl CoA n C180CoA  (cytosol)
   Genes: ACB1 and ACC1 and (FAS1 and FAS2)

Subsystem: Fatty acid elongation